Achromobacter xylosoxidans GCA_039674625.1 (cristalzucsd/Achromobacter_xylosoxidans): Valine, leucine and isoleucine degradation
Organism: Achromobacter xylosoxidans
3 reactions and 7 genes.
The model file names no subsystems; reactions are grouped by the subsystem or pathway that their identifiers have in BiGG, VMH, KEGG or MetaCyc, so a group may be only a fragment of its pathway.

reaction | equation | compartment | EC | gene rule | PMID
MCCC: Methylcrotonoyl-CoA carboxylase | ATP + Bicarbonate + 3-Methylbut-2-enoyl-CoA → H+ + ADP + Phosphate + 3-Methylglutaconyl-CoA | cytoplasm | 6.4.1.4 | G_MEN5401350__46__1 and G_MEN5401351__46__1 | -
MGCH: Methylglutaconyl-CoA hydratase | H2O + 3-Methylglutaconyl-CoA ⇌ Hydroxymethylglutaryl CoA | cytoplasm | 4.2.1.18 | G_MEN5401150__46__1 or G_MEN5400783__46__1 | -
OIVD1r: 2-oxoisovalerate dehydrogenase (acylating; 4-methyl-2-oxopentaoate) | Nicotinamide adenine dinucleotide + 4-Methyl-2-oxopentanoate + Coenzyme A ⇌ Nicotinamide adenine dinucleotide - reduced + CO2 + Isovaleryl-CoA | cytoplasm | 1.2.1, 1.2.1.25 | G_MEN5398906__46__1 and G_MEN5398904__46__1 and G_MEN5398907__46__1 and G_MEN5398906__46__1 | -

Genes: G_MEN5401350__46__1, G_MEN5401351__46__1, G_MEN5401150__46__1, G_MEN5400783__46__1, G_MEN5398906__46__1, G_MEN5398904__46__1, G_MEN5398907__46__1